One subsystem of 161 (emmaatlls/git_repository_emma), a genome-scale metabolic model of an organism or community that the file does not name: 30 reactions and 7 genes.
The model file names no subsystems; reactions are grouped by the subsystem or pathway that their identifiers have in BiGG, VMH, KEGG or MetaCyc, so a group may be only a fragment of its pathway.

1. MNXR6103
   Chsterol c + O2 => Cholest-4-en-3-one + Hydrogen peroxide  (cytosol)
   Genes: JKJGDJ_02840

2. MNXR19061
   Cholest-4-en-3-one + Nicotinamide adenine dinucleotide - reduced + O2 => H+ + H2O + 26-Hydroxycholest-4-en-3-one + Nicotinamide adenine dinucleotide  (cytosol)

3. CYP2
   26-Hydroxycholest-4-en-3-one + Nicotinamide adenine dinucleotide => H+ + Nicotinamide adenine dinucleotide - reduced + 26-Oxocholest-4-en-3-one  (cytosol)

4. CYP3
   H+ + Nicotinamide adenine dinucleotide - reduced + O2 + 26-Oxocholest-4-en-3-one => 26-Carboxycholest-4-en-3-one + H2O + Nicotinamide adenine dinucleotide  (cytosol)

5. MNXR86378
   ATP + 26-Carboxycholest-4-en-3-one + Coenzyme A + 3 H+ => ADP + CoA-cholest-4-en-3-one C8 side chain + Phosphate  (cytosol)

6. MNXR87732
   CoA-cholest-4-en-3-one C8 side chain + Flavin adenine dinucleotide oxidized => CoA-24-ene-cholest-4-en-3-one C8 side chain + Flavin adenine dinucleotide reduced  (cytosol)

7. ECHA191
   CoA-24-ene-cholest-4-en-3-one C8 side chain + H2O <=> CoA-24-hydroxy-cholest-4-en-3-one C8 side chain  (cytosol)

8. FADB2
   CoA-24-hydroxy-cholest-4-en-3-one C8 side chain + Nicotinamide adenine dinucleotide => H+ + Nicotinamide adenine dinucleotide - reduced + CoA-24-one-cholest-4-en-3-one C8 side chain  (cytosol)

9. MNXR76950
   Coenzyme A + CoA-24-one-cholest-4-en-3-one C8 side chain => CoA-cholest-4-en-3-one C5 side chain + Propanoyl-CoA  (cytosol)

10. MNXR87732
   CoA-cholest-4-en-3-one C5 side chain + Flavin adenine dinucleotide oxidized => CoA-22-ene-cholest-4-en-3-one C5 side chain + Flavin adenine dinucleotide reduced  (cytosol)

11. ECHA192
   CoA-22-ene-cholest-4-en-3-one C5 side chain + H2O <=> CoA-22-hydroxy-cholest-4-en-3-one C5 side chain  (cytosol)

12. FADB3
   CoA-22-hydroxy-cholest-4-en-3-one C5 side chain + Nicotinamide adenine dinucleotide => H+ + Nicotinamide adenine dinucleotide - reduced + CoA-22-one-cholest-4-en-3-one C5 side chain  (cytosol)

13. MNXR22325
   Coenzyme A + CoA-22-one-cholest-4-en-3-one C5 side chain => Acetyl-CoA + CoA-cholest-4-en-3-one C3 side chain  (cytosol)

14. MNXR87738
   CoA-cholest-4-en-3-one C3 side chain + Flavin adenine dinucleotide oxidized => CoA-20-ene-cholest-4-en-3-one C5 side chain + Flavin adenine dinucleotide reduced  (cytosol)

15. ECHA193
   CoA-20-ene-cholest-4-en-3-one C5 side chain + H2O <=> CoA-20-hydroxy-cholest-4-en-3-one C5 side chain  (cytosol)

16. MNXR76960
   CoA-20-hydroxy-cholest-4-en-3-one C5 side chain => Androst-4-ene-3,17-dione + 4 H+ + Propanoyl-CoA  (cytosol)

17. MNXR85993
   Androst-4-ene-3,17-dione + Nicotinamide adenine dinucleotide => Androsta-1,4-diene-3,17-dione + H+ + Nicotinamide adenine dinucleotide - reduced  (cytosol)
   Genes: JKJGDJ_03953

18. R09860
   Androsta-1,4-diene-3,17-dione + H+ + Nicotinamide adenine dinucleotide - reduced + O2 => 9alpha-Hydroxyandrosta-1,4-diene-3,17-dione + H2O + Nicotinamide adenine dinucleotide  (cytosol)

19. MNXR19078
   9alpha-Hydroxyandrosta-1,4-diene-3,17-dione => Secophenol  (cytosol)

20. MNXR75761
   Secophenol + Reduced FMN + O2 => 3,4-Dihydroxy-9,10-secoandrosta-1,3,5(10)-triene-9,17-dione + FMN C17H19N4O9P + H2O  (cytosol)
   Genes: JKJGDJ_03507

21. R04597
   3,4-Dihydroxy-9,10-secoandrosta-1,3,5(10)-triene-9,17-dione + O2 => 9,10-disecoandrosta-1(10),2-dien-4-oate  (cytosol)

22. MNXR76953
   9,10-disecoandrosta-1(10),2-dien-4-oate + H2O => (2Z,4Z)-2-Hydroxyhexa-2,4-dienoic acid + 3-[(3aS,4S,7aS)-7a-Methyl-1,5-dioxo-octahydro-1H-inden-4-yl]propanoic acid  (cytosol)
   Genes: JKJGDJ_01479

23. R09960
   H2O + (2Z,4Z)-2-Hydroxyhexa-2,4-dienoic acid => 4-Hydroxy-2-oxohexanoic acid + H+  (cytosol)
   Genes: JKJGDJ_04274

24. HIPA
   H+ + 3-[(3aS,4S,7aS)-7a-Methyl-1,5-dioxo-octahydro-1H-inden-4-yl]propanoic acid + Nicotinamide adenine dinucleotide - reduced => 3-[(3aS,4S,7aS)-7a-Methyl-1-hydroxy-5-oxo-octahydro-1H-inden-4-yl]propanoic acid + Nicotinamide adenine dinucleotide  (cytosol)

25. IPDAB
   3-[(3aS,4S,7aS)-7a-Methyl-1-hydroxy-5-oxo-octahydro-1H-inden-4-yl]propanoic acid + ATP + Coenzyme A + 3 H+ => 5-hydroxy-3-[(3aS,4S,5R,7aS)-7a-methyl-1,5-dioxo-octahydro-1H-inden-4-yl]propanoyl-CoA + AMP + Diphosphate  (cytosol)

26. MNXR87739
   5-hydroxy-3-[(3aS,4S,5R,7aS)-7a-methyl-1,5-dioxo-octahydro-1H-inden-4-yl]propanoyl-CoA + Flavin adenine dinucleotide oxidized + H+ => Flavin adenine dinucleotide reduced + (2E)-3-[(3aS,4S,5R,7aS)-5-hydroxy-7a-methyl-1-oxo-octahydro-1H-inden-4-yl]prop-2-enoyl-CoA  (cytosol)
   Genes: JKJGDJ_01346

27. MNXR84970
   H2O + (2E)-3-[(3aS,4S,5R,7aS)-5-hydroxy-7a-methyl-1-oxo-octahydro-1H-inden-4-yl]prop-2-enoyl-CoA => 3-[(3aS,4S,5R,7aS)-5-hydroxy-7a-methyl-1-oxo-octahydro-1H-inden-4-yl]-3-hydroxypropanoyl-CoA  (cytosol)

28. MNXR22345
   3-[(3aS,4S,5R,7aS)-5-hydroxy-7a-methyl-1-oxo-octahydro-1H-inden-4-yl]-3-hydroxypropanoyl-CoA + Nicotinamide adenine dinucleotide => H+ + 3-[(3aS,4S,5R,7aS)-5-hydroxy-7a-methyl-1-oxo-octahydro-1H-inden-4-yl]-3-oxopropanoyl-CoA + Nicotinamide adenine dinucleotide - reduced  (cytosol)

29. HIAA
   H2O + 3-[(3aS,4S,5R,7aS)-5-hydroxy-7a-methyl-1-oxo-octahydro-1H-inden-4-yl]-3-oxopropanoyl-CoA => Acetyl-CoA + 3-[(3aS,4S,5R,7aS)-5-hydroxy-7a-methyl-1-oxo-octahydro-1H-indene-4-carboxylate  (cytosol)

30. MNXR19104
   Chsterol c + Nicotinamide adenine dinucleotide => Cholest-4-en-3-one + H+ + Nicotinamide adenine dinucleotide - reduced  (cytosol)
   Genes: JKJGDJ_03134

Subsystem: Cholesterol degradation